One subsystem of 32040.0 (lanl/friendlyNets), a genome-scale metabolic model of Paracidovorax konjaci: 9 reactions and 17 genes.
The model file names no subsystems; reactions are grouped by the subsystem or pathway that their identifiers have in BiGG, VMH, KEGG or MetaCyc, so a group may be only a fragment of its pathway.

1. acetaldehyde:NAD+ oxidoreductase (CoA-acetylating), EC 1.2.1.10
   NAD + CoA + Acetaldehyde <=> NADH + Acetyl-CoA + H+  (cytosol)
   Genes: SFD96427.1 or SFE02698.1 or SFD63486.1

2. Succinyl-CoA:acetyl-CoA C-acyltransferase, EC 2.3.1.-, 2.3.1.16, 2.3.1.174
   Acetyl-CoA + 5 H+ + Succinyl-CoA => CoA + 3-Oxoadipyl-CoA  (cytosol)
   Genes: SFD45528.1

3. (S)-3-hydroxyacyl-CoA:NAD+ oxidoreductase, EC 1.1.1.157, 1.1.1.35
   (3S)-3-Hydroxyadipyl-CoA + NAD + 4 H+ <=> NADH + 3-Oxoadipyl-CoA  (cytosol)
   Genes: SFD65834.1 or SFD54295.1 or SFD86503.1

4. L-Phenylalanine,tetrahydrobiopterin:oxygen oxidoreductase (4-hydroxylating), EC 1.14.16.1
   Tetrahydrobiopterin + O2 + L-Phenylalanine => Dihydrobiopterin + H2O + L-Tyrosine  (cytosol)
   Genes: SFD82522.1

5. 2-Hydroxy-6-oxonona-2,4-diene-1,9-dioate succinylhydrolase, EC 3.7.1.-, 3.7.1.14
   2-Hydroxy-6-oxonona-2,4-diene-1,9-dioate + H2O => Oxopent-4-enoate + Succinate + H+  (cytosol)
   Genes: SFD56456.1

6. 2-oxopent-4-enoate hydratase, EC 4.2.1.80
   H2O + Oxopent-4-enoate => 4-Hydroxy-2-oxovalerate  (cytosol)
   Genes: SFD96453.1

7. 2-hydroxy-6-ketononotrienedioate hydrolase, EC 3.7.1.-, 3.7.1.14
   2-Hydroxy-6-ketononatrienedioate + H2O => H+ + Fumarate + Oxopent-4-enoate  (cytosol)
   Genes: SFD56456.1

8. L-Phenylalanine:2-oxoglutarate aminotransferase, EC 2.6.1.1, 2.6.1.5, 2.6.1.57
   2-Oxoglutarate + L-Phenylalanine <=> L-Glutamate + Phenylpyruvate  (cytosol)
   Genes: SFD33362.1 or SFE28827.1 or SFE32006.1 or SFD37064.1 or SFD37080.1 or SFE28827.1 or SFD71833.1 or SFE28827.1

9. Phenylpyruvate:oxygen oxidoreductase (hydroxylating,decarboxylating), EC 1.13.11.27
   Phenylpyruvate + O2 => 2-Hydroxyphenylacetate + CO2  (cytosol)
   Genes: SFD82542.1

Genes: SFD96427.1, SFE02698.1, SFD63486.1, SFD82542.1, SFD82522.1, SFD56456.1, SFD65834.1, SFD54295.1, SFD86503.1, SFD96453.1, SFD45528.1, SFD33362.1, SFE28827.1, SFE32006.1, SFD37064.1, SFD37080.1, SFD71833.1

Subsystem: Phenylalanine metabolism